Pathway: Riboflavin metabolism - Pseudomonas fluorescens A506
KEGG pathway pfc00740
Organism: Pseudomonas fluorescens A506 (Prokaryotes > Bacteria > other Gammaproteobacteria > Pseudomonas)
Projected from a reference pathway through KEGG orthologs, so not all of it need apply to this organism.
Class: Metabolism > Metabolism of cofactors and vitamins

[Riboflavin biosynthesis, plants and bacteria, GTP => riboflavin/FMN/FAD (module M00125, complete in this genome)]
Step 1: GTP => 2,5-Diamino-6-(5-phospho-D-ribosylamino)pyrimidin-4(3H)-one. GTP + 4 H2O <=> Formate + 2,5-Diamino-6-(5-phospho-D-ribosylamino)pyrimidin-4(3H)-one + 2 Orthophosphate (R00425, EC 3.5.4.25). Catalysed by GTP cyclohydrolase II: ribA (PflA506_4762); 3,4-dihydroxy 2-butanone 4-phosphate synthase / GTP cyclohydrolase II: ribB (PflA506_4767).
Step 2: 2,5-Diamino-6-(5-phospho-D-ribosylamino)pyrimidin-4(3H)-one => 5-Amino-6-(5'-phosphoribosylamino)uracil. 2,5-Diamino-6-(5-phospho-D-ribosylamino)pyrimidin-4(3H)-one + H2O <=> 5-Amino-6-(5'-phosphoribosylamino)uracil + Ammonia (R03459, EC 3.5.4.26). Catalysed by diaminohydroxyphosphoribosylaminopyrimidine deaminase / 5-amino-6-(5-phosphoribosylamino)uracil reductase: ribD (PflA506_4769).
Step 3: 5-Amino-6-(5'-phosphoribosylamino)uracil => 5-Amino-6-(5'-phospho-D-ribitylamino)uracil. 5-Amino-6-(5'-phospho-D-ribitylamino)uracil + NADP+ <=> 5-Amino-6-(5'-phosphoribosylamino)uracil + NADPH + H+ (R03458, EC 1.1.1.193). Catalysed by diaminohydroxyphosphoribosylaminopyrimidine deaminase / 5-amino-6-(5-phosphoribosylamino)uracil reductase: ribD.
Step 4: 5-Amino-6-(5'-phospho-D-ribitylamino)uracil => 5-Amino-6-(1-D-ribitylamino)uracil. 5-Amino-6-(5'-phospho-D-ribitylamino)uracil + H2O <=> 5-Amino-6-(1-D-ribitylamino)uracil + Orthophosphate (R07280, EC 3.1.3.104). Catalysed by FMN hydrolase / 5-amino-6-(5-phospho-D-ribitylamino)uracil phosphatase: PflA506_5234.
Step 5: New starting compound: D-Ribulose 5-phosphate => L-3,4-Dihydroxybutan-2-one 4-phosphate. D-Ribulose 5-phosphate <=> L-3,4-Dihydroxybutan-2-one 4-phosphate + Formate (R07281, EC 4.1.99.12). Catalysed by 3,4-dihydroxy 2-butanone 4-phosphate synthase / GTP cyclohydrolase II: ribB.
Step 6: 5-Amino-6-(1-D-ribitylamino)uracil + L-3,4-Dihydroxybutan-2-one 4-phosphate => 6,7-Dimethyl-8-(D-ribityl)lumazine. 5-Amino-6-(1-D-ribitylamino)uracil + L-3,4-Dihydroxybutan-2-one 4-phosphate <=> 6,7-Dimethyl-8-(D-ribityl)lumazine + 2 H2O + Orthophosphate (R04457, EC 2.5.1.78). Catalysed by 6,7-dimethyl-8-ribityllumazine synthase: ribH (PflA506_4064), ribE (PflA506_4766).
Step 7: 6,7-Dimethyl-8-(D-ribityl)lumazine => Riboflavin. 2 6,7-Dimethyl-8-(D-ribityl)lumazine <=> Riboflavin + 5-Amino-6-(1-D-ribitylamino)uracil (R00066, EC 2.5.1.9). Catalysed by riboflavin synthase: ribE (PflA506_4768).
Step 8: Riboflavin => FMN. ATP + Riboflavin <=> ADP + FMN (R00549, EC 2.7.1.26). Catalysed by riboflavin kinase / FMN adenylyltransferase: ribF (PflA506_0755).
Step 9: FMN => FAD. ATP + FMN <=> Diphosphate + FAD (R00161, EC 2.7.7.2). Catalysed by riboflavin kinase / FMN adenylyltransferase: ribF.

[Further reactions]
  FMN => Riboflavin. FMN + H2O <=> Riboflavin + Orthophosphate (R00548, EC 3.1.3.102). Catalysed by FMN hydrolase / 5-amino-6-(5-phospho-D-ribitylamino)uracil phosphatase: PflA506_5234.
  Reduced FMN => Dimethylbenzimidazole. Reduced FMN + Oxygen <=> Dimethylbenzimidazole + D-Erythrose 4-phosphate + H2O (R09083, EC 1.13.11.79). Catalysed by 5,6-dimethylbenzimidazole synthase: bluB (PflA506_3794).
  Dimethylallyl phosphate + Reduced FMN => Prenylated FMNH2. Dimethylallyl phosphate + Reduced FMN <=> Prenylated FMNH2 + Orthophosphate (R11225, EC 2.5.1.129). Catalysed by flavin prenyltransferase: PflA506_4730.
  FMN => Reduced FMN. Reduced FMN + NADP+ <=> FMN + NADPH + H+ (R05706, EC 1.5.1.38). Catalysed by FMN reductase: ssuE (PflA506_5150).
  Dimethylallyl diphosphate => Dimethylallyl phosphate. Dimethylallyl diphosphate + H2O <=> Dimethylallyl phosphate + Orthophosphate (R12896, EC 3.6.1.-). Catalysed by ADP-ribose diphosphatase: nudF (PflA506_0481).

[Modules complete in this genome]
  Riboflavin biosynthesis, plants and bacteria, GTP => riboflavin/FMN/FAD (M00125)
